One subsystem of M_xanthus_model_V3_hdca (BondonMickael/M_xanthus-E_coli-Predation), a genome-scale metabolic model of an organism or community that the file does not name: 7 reactions and 28 genes.
The model file names no subsystems; reactions are grouped by the subsystem or pathway that their identifiers have in BiGG, VMH, KEGG or MetaCyc, so a group may be only a fragment of its pathway.

reaction | equation | compartment | EC | gene rule | PMID
2-phenylacetamide amidohydrolase | H2O + H+ + 2-Phenylacetamide <=> NH3 + PACT | cytosol | 3.5.1.4 | MXAN_2064 | -
acetaldehyde:NAD+ oxidoreductase (CoA-acetylating) | Acetaldehyde + CoA + NAD <=> Acetyl-CoA + H+ + NADH | cytosol | 1.2.1.10 | MXAN_0456 and MXAN_7323 and MXAN_5629 and MXAN_2314 and MXAN_6791 and MXAN_2282 and MXAN_4266 and MXAN_2881 | -
L-Phenylalanine,tetrahydrobiopterin:oxygen oxidoreductase (4-hydroxylating) [c] | O2 + L-Phenylalanine + Tetrahydrobiopterin => Dihydrobiopterin + H2O + L-Tyrosine | cytosol | 1.14.16.1 | MXAN_5127 | -
(S)-3-hydroxyacyl-CoA:NAD+ oxidoreductase | (3S)-3-Hydroxyadipyl-CoA + NAD <=> H+ + NADH + 3-Oxoadipyl-CoA | cytosol | 1.1.1.157, 1.1.1.35 | MXAN_5371 and MXAN_5136 and MXAN_3800 and MXAN_6987 | -
3-(3-hydroxyphenyl)propanoate,NADH:oxygen oxidoreductase (2-hydroxylating) [c] | Dihydro-3-coumaric acid + H+ + NADH + O2 => 2,3-Dihydroxyphenylpropanoate + H2O + NAD | cytosol | 1.14.13.127 | MXAN_3533 and MXAN_1594 and MXAN_7320 | -
L-Phenylalanine:2-oxoglutarate aminotransferase | 2-Oxoglutarate + L-Phenylalanine <=> L-Glutamate + Phenylpyruvate | cytosol | 2.6.1.5, 2.6.1.1, 2.6.1.9, 2.6.1.58, 2.6.1.57 | (MXAN_3386 and MXAN_1407 and MXAN_1123 and MXAN_1746 and MXAN_0556 and MXAN_1600 and MXAN_0531 and MXAN_3751) or (MXAN_4038 and MXAN_4228) | -
Phenylpyruvate:oxygen oxidoreductase (hydroxylating,decarboxylating) | O2 + Phenylpyruvate => 2-Hydroxyphenylacetate + CO2 | cytosol | 1.13.11.27 | MXAN_2786 | -

Genes: MXAN_2064, MXAN_0456, MXAN_7323, MXAN_5629, MXAN_2314, MXAN_6791, MXAN_2282, MXAN_4266, MXAN_2881, MXAN_2786, MXAN_5127, MXAN_5371, MXAN_5136, MXAN_3800, MXAN_6987, MXAN_3533, MXAN_1594, MXAN_7320, MXAN_3386, MXAN_1407, MXAN_1123, MXAN_1746, MXAN_0556, MXAN_1600, MXAN_0531, MXAN_3751, MXAN_4038, MXAN_4228

Subsystem: Phenylalanine metabolism